AGORA2 Bacteroides sp 4 1 36: Lipopolysaccharide biosynthesis
Organism: Bacteroides sp 4 1 36
30 reactions and 15 genes.

reaction | equation | compartment | EC | gene rule | PMID
KDOPSr: 3-deoxy-D-manno-octulosonic-acid 8-phosphate synthease, reversible | D-Arabinose 5-phosphate + H2O + Phosphoenolpyruvate ⇌ 3-Deoxy-D-manno-octulosonate 8-phosphate + phosphate | cytosol | 2.5.1.55 | 457393.3.peg.3788 | -
KDOPP: 3-deoxy-manno-octulosonate-8-phosphatase | H2O + 3-Deoxy-D-manno-octulosonate 8-phosphate → 3-Deoxy-D-manno-2-octulosonate + phosphate | cytosol | 3.1.3.45 | 457393.3.peg.1803 | -
KDOCT2: 3-deoxy-manno-octulosonate cytidylyltransferase | CTP + 3-Deoxy-D-manno-2-octulosonate → CMP-3-deoxy-D-manno-octulosonate + Diphosphate | cytosol | 2.7.7.38 | 457393.3.peg.1237 | -
CDOSKT: 3-deoxy-D-manno-octulosonic acid transferase | CMP-3-deoxy-D-manno-octulosonate + KDO-lipid IV(A) ⇌ CMP + H+ + KDO(2)-lipid IV(A) | cytosol | 2.4.99.13 | 457393.3.peg.464 | -
EDTXS1: Endotoxin Synthesis (lauroyl transferase) | Dodecanoyl-ACP (n-C12:0ACP) + KDO(2)-lipid IV(A) → acyl carrier protein + KDO(2)-lipid IV(A) with laurate | cytosol | 2.3.1.- | 457393.3.peg.2026 | -
EDTXS2: Endotoxin Synthesis (myristoyl transferase) | KDO(2)-lipid IV(A) with laurate + Myristoyl-ACP (n-C14:0ACP) → acyl carrier protein + KDO(2)-lipid (A) | cytosol | 2.3.1.- | - | -
HEPT1: heptosyltransferase I (LPS core synthesis) | ADP-L-glycero-D-manno-heptose + KDO(2)-lipid (A) → ADP + H+ + heptosyl-kdo2-lipidA | cytosol | 2.4.1.- | - | -
HEPT2: heptosyltransferase II (LPS core synthesis) | ADP-L-glycero-D-manno-heptose + heptosyl-kdo2-lipidA → ADP + H+ + heptosyl-heptosyl-kdo2-lipidA | cytosol | 2.4.1.- | 457393.3.peg.93 | -
HEPK1: LPS heptose kinase I (LPS core synthesis) | ATP + heptosyl-heptosyl-kdo2-lipidA → ADP + H+ + phospho-heptosyl-heptosyl-kdo2-lipidA | cytosol | 2.7.1.166 | - | -
HEPT3: heptosyltransferase III (LPS core synthesis) | ADP-L-glycero-D-manno-heptose + phospho-heptosyl-heptosyl-kdo2-lipidA → ADP + H+ + heptosyl-phospho-heptosyl-heptosyl-kdo2-lipidA | cytosol | 2.4.1.- | - | -
HEPK2: LPS heptose kinase II (LPS core synthesis) | ATP + heptosyl-phospho-heptosyl-heptosyl-kdo2-lipidA → ADP + H+ + phospho-heptosyl-phospho-heptosyl-heptosyl-kdo2-lipidA | cytosol | 2.7.1.167 | - | -
MOAT3C: 3-deoxy-D-manno-octulosonic acid transferase III (LPS core biosynthesis) | CMP-3-deoxy-D-manno-octulosonate + phospho-heptosyl-phospho-heptosyl-heptosyl-kdo2-lipidA → CMP + H+ + kdo-phospho-heptosyl-phospho-heptosyl-heptosyl-kdo2-lipidA | cytosol | 2.4.99.12 | - | -
RHAT1: rhamnosyltransferase I (LPS core biosynthesis) | dTDP-L-rhamnose + kdo-phospho-heptosyl-phospho-heptosyl-heptosyl-kdo2-lipidA → dTDP + H+ + inner core oligosaccharide lipid A (E coli) | cytosol | 2.4.1.- | - | -
GLCTR1: glucosyltransferase I (LPS core synthesis) | inner core oligosaccharide lipid A (E coli) + UDPglucose → glucosyl-inner core oligosaccharide lipid A + H+ + UDP | cytosol | 2.4.1.- | - | -
GALT1: galactosyltransferase I (LPS core synthesis) | glucosyl-inner core oligosaccharide lipid A + UDPglucose → galactosyl-glucosyl-inner core oligosaccharide lipid A + H+ + UDP | cytosol | 2.4.1.- | - | -
GLCTR2: glucosyltransferase II (LPS core synthesis) | galactosyl-glucosyl-inner core oligosaccharide lipid A + UDPglucose → glucosyl-galactosyl-glucosyl-inner core oligosaccharide lipid A + H+ + UDP | cytosol | 2.4.1.- | - | -
GLCTR3: glucosyltransferase III (LPS core synthesis) | glucosyl-galactosyl-glucosyl-inner core oligosaccharide lipid A + UDPglucose → glucosyl-glucosyl-galactosyl-glucosyl-inner core oligosaccharide lipid A + H+ + UDP | cytosol | 2.4.1.- | - | -
HEPT4: heptosyltransferase IV (LPS core synthesis) | ADP-L-glycero-D-manno-heptose + glucosyl-glucosyl-galactosyl-glucosyl-inner core oligosaccharide lipid A → ADP + core oligosaccharide lipid A + H+ | cytosol | 2.4.1.56 | - | -
MOAT: 3-deoxy-D-manno-octulosonic acid transferase | CMP-3-deoxy-D-manno-octulosonate + 2,3,23-Tetrakis(beta-hydroxymyristoyl)-D-glucosaminyl-1,6-beta-D-glucosamine 1,4-bisphosphate → CMP + H+ + KDO-lipid IV(A) | cytosol | 2.4.99.12 | 457393.3.peg.464 | -
S7PIr: sedoheptulose 7-phosphate isomerase (reversible) | Sedoheptulose 7-phosphate ⇌ D-Glycero-D-manno-heptose 7-phosphate | cytosol | 5.3.1.- | 457393.3.peg.90 | -
GMHEPK: D-glycero-D-manno-heptose 7-phosphate kinase | ATP + D-Glycero-D-manno-heptose 7-phosphate → ADP + D-Glycero-D-manno-heptose 1,7-bisphosphate + H+ | cytosol | 2.7.1.167, 2.7.7.70 | 457393.3.peg.92 | -
GMHEPPA: D-glycero-D-manno-heptose 1,7-bisphosphate phosphatase | D-Glycero-D-manno-heptose 1,7-bisphosphate + H2O → D-Glycero-D-manno-heptose 1-phosphate + phosphate | cytosol | 3.1.3.82, 3.1.3.83 | 457393.3.peg.91 | -
GMHEPAT: D-glycero-D-manno-hepose 1-phosphate adenyltransferase | ATP + D-Glycero-D-manno-heptose 1-phosphate + H+ → ADP-D-glycero-D-manno-heptose + Diphosphate | cytosol | 2.7.1.167, 2.7.7.70 | 457393.3.peg.92 | -
AGMHE: ADP-D-glycero-D-manno-heptose epimerase | ADP-D-glycero-D-manno-heptose → ADP-L-glycero-D-manno-heptose | cytosol | 5.1.3.20 | - | -
TDPDRRr: dTDP-4-dehydrorhamnose reductase, reversible | dTDP-4-dehydro-6-deoxy-L-mannose(2-) + H+ + NADPH ⇌ dTDP-L-rhamnose + NADP+ | cytosol | 1.1.1.133 | 457393.3.peg.1223 or 457393.3.peg.1834 | -
UHGADA: UDP-3-O-acetylglucosamine deacetylase | H2O + UDP-3-O-(3-hydroxytetradecanoyl)-N-acetylglucosamine → Acetate + UDP-3-O-(3-hydroxytetradecanoyl)-D-glucosamine | cytosol | 3.5.1.108 | - | -
U23GAAT: UDP-3-O-(3-hydroxymyristoyl)glucosamine acyltransferase | (R)-3-Hydroxytetradecanoyl-[acyl-carrier protein] + UDP-3-O-(3-hydroxytetradecanoyl)-D-glucosamine → acyl carrier protein + H+ + UDP-2,3-bis(3-hydroxytetradecanoyl)glucosamine | cytosol | 2.3.1.191 | 457393.3.peg.3309 | -
LPADSS: Lipid A disaccaride synthase | 2,3-Bis(3-hydroxytetradecanoyl)-beta-D-glucosaminyl 1-phosphate + UDP-2,3-bis(3-hydroxytetradecanoyl)glucosamine → H+ + Lipid A Disaccharide + UDP | cytosol | 2.4.1.182 | 457393.3.peg.3440 | -
TDSK: Tetraacyldisaccharide 4kinase | ATP + Lipid A Disaccharide → ADP + H+ + 2,3,23-Tetrakis(beta-hydroxymyristoyl)-D-glucosaminyl-1,6-beta-D-glucosamine 1,4-bisphosphate | cytosol | 2.7.1.130 | 457393.3.peg.3848 | -
USHD: UDP-sugar hydrolase | H2O + UDP-2,3-bis(3-hydroxytetradecanoyl)glucosamine → 2 H+ + 2,3-Bis(3-hydroxytetradecanoyl)-beta-D-glucosaminyl 1-phosphate + UMP | cytosol | 3.6.1.45 | 457393.3.peg.832 | -

Genes: 457393.3.peg.464, 457393.3.peg.2026, 457393.3.peg.92, 457393.3.peg.91, 457393.3.peg.93, 457393.3.peg.1237, 457393.3.peg.1803, 457393.3.peg.3788, 457393.3.peg.3440, 457393.3.peg.90, 457393.3.peg.1223, 457393.3.peg.1834, 457393.3.peg.3848, 457393.3.peg.3309, 457393.3.peg.832